KBase model GCF_000503895.1: Lysine degradation
Organism: Hyphomicrobium nitrativorans NL23
3 reactions and 2 genes.
The model file names no subsystems; reactions are grouped by the subsystem or pathway that their identifiers have in BiGG, VMH, KEGG or MetaCyc, so a group may be only a fragment of its pathway.

- 2-Oxo-6-aminocaproate -> H2O + H+ + delta1-Piperideine-2-carboxylate in the cytosol. 6-Amino-2-oxohexanoate cyclation, no gene assigned. KEGG R04175.
- L-Lysine <-> L-beta-Lysine in the cytosol. L-Lysine 2,3-aminomutase (EC 5.4.3.2), encoded by W911_RS13130. KEGG R00461.
- NADH + H+ + Crotonyl-CoA -> NAD + Butyryl-CoA in the cytosol. Butanoyl-CoA:(acceptor) 2,3-oxidoreductase (EC 1.3.1.44, 1.3.8.1), encoded by W911_RS11205. KEGG R01171.